# Degradation of aromatic compounds - Miniphocaeibacter halophilus
KEGG pathway mhap01220
Organism: Miniphocaeibacter halophilus (Prokaryotes > Bacteria > other Bacillota > Miniphocaeibacter)
Derived from the reference map by orthology, which does not show that the pathway is active here.
Class: Pathway map

Microorganisms are known to be capable of degrading diverse chemical substances including man-made chemicals in the environment that are mostly aromatic compounds. This diagram illustrates combination patterns of reaction modules for biodegradation of aromatic compounds, consisting of three main types of ring dihydroxylation modules, followed by meta- or ortho-cleavage modules, together with an optional preprocessing module for converting methyl group to carboxyl group on the aromatic ring.

Reactions
Catechol => 2-Hydroxymuconate semialdehyde. Catechol + Oxygen <=> 2-Hydroxymuconate semialdehyde (R00816, EC 1.13.11.2). Catalysed by catechol 2,3-dioxygenase: JFY71_09915.
2-Hydroxy-2,4-pentadienoate => 4-Hydroxy-2-oxopentanoate. 2-Hydroxy-2,4-pentadienoate + H2O <=> 4-Hydroxy-2-oxopentanoate (R02601, EC 4.2.1.80). Catalysed by 2-oxopent-4-enoate/cis-2-oxohex-4-enoate hydratase: JFY71_09925.
4-Hydroxy-2-oxopentanoate => Pyruvate + Acetaldehyde. Acetaldehyde + Pyruvate <=> 4-Hydroxy-2-oxopentanoate (R00750, EC 4.1.3.39). Catalysed by 4-hydroxy 2-oxovalerate aldolase: dmpG (JFY71_09935).
Acetaldehyde => Acetyl-CoA. Acetaldehyde + CoA + NAD+ <=> Acetyl-CoA + NADH + H+ (R00228, EC 1.2.1.10). Catalysed by acetaldehyde dehydrogenase: JFY71_09930.
4-Methylcatechol => 2-Hydroxy-5-methyl-cis,cis-muconic semialdehyde. 4-Methylcatechol + Oxygen <=> 2-Hydroxy-5-methyl-cis,cis-muconic semialdehyde (R05295, EC 1.13.11.2). Catalysed by catechol 2,3-dioxygenase: JFY71_09915.
2-Hydroxy-cis-hex-2,4-dienoate => 4-Hydroxy-2-oxohexanoic acid. 2-Hydroxy-cis-hex-2,4-dienoate + H2O <=> 4-Hydroxy-2-oxohexanoic acid (R05864, EC 4.2.1.132). Catalysed by 2-oxopent-4-enoate/cis-2-oxohex-4-enoate hydratase: JFY71_09925.
3-Carboxy-cis,cis-muconate => 2-Carboxy-2,5-dihydro-5-oxofuran-2-acetate. 2-Carboxy-2,5-dihydro-5-oxofuran-2-acetate <=> 3-Carboxy-cis,cis-muconate (R03307, EC 5.5.1.2). Catalysed by 3-carboxy-cis,cis-muconate cycloisomerase: JFY71_00370.
2,3-Dihydroxytoluene => 2-Hydroxy-6-keto-2,4-heptadienoate. 2,3-Dihydroxytoluene + Oxygen <=> 2-Hydroxy-6-keto-2,4-heptadienoate (R04089, EC 1.13.11.2). Catalysed by catechol 2,3-dioxygenase: JFY71_09915.
Phenol => 4-Hydroxybenzoate. 4-Hydroxybenzoate <=> Phenol + CO2 (R01238, EC 4.1.1.61). Catalysed by flavin prenyltransferase: JFY71_04550.
3-Vinylcatechol => 2-Hydroxy-6-oxoocta-2,4,7-trienoate. 3-Vinylcatechol + Oxygen <=> 2-Hydroxy-6-oxoocta-2,4,7-trienoate (R05404, EC 1.13.11.2). Catalysed by catechol 2,3-dioxygenase: JFY71_09915.
2-Hydroxy-6-oxo-octa-2,4-dienoate => Propanoate + 2-Hydroxy-2,4-pentadienoate. 2-Hydroxy-6-oxo-octa-2,4-dienoate + H2O <=> 2-Hydroxy-2,4-pentadienoate + Propanoate (R05366, EC 3.7.1.-). Catalysed by 2-hydroxy-6-oxo-octa-2,4-dienoate hydrolase: JFY71_09920.
